GCA_002959915.1 (dienerlab/2026_strain_course): (5Z)-dodecenoate biosynthesis II
Organism: an organism or community that the file does not name
75 reactions and 5 genes.

reaction | equation | compartment | EC | gene rule | PMID
rxn05324_c0: Dodecanoyl-[acyl-carrier protein]:malonyl-CoA C-acyltransferase(decarboxylating, oxoacyl- and enoyl-reducing) | H+ + NADH + (2E)-Dodecenoyl-[acp] -> NAD + Dodecanoyl-ACP | cytosol | 1.3.1.9 | PPDE01000008_1_87 or PPDE01000008_1_94 | -
rxn05345_c0: dodecanoyl-[acyl-carrier-protein]:malonyl-[acyl-carrier-protein] C-acyltransferase (decarboxylating) | H+ + Dodecanoyl-ACP + Malonyl-acyl-carrierprotein- -> CO2 + 3-oxotetradecanoyl-acp + ACP | cytosol | 2.3.1.179, 2.3.1.41 | PPDE01000008_1_93 or PPDE01000008_1_99 | -
rxn05342_c0: (3R)-3-Hydroxytetradecanoyl-[acyl-carrier-protein]:NADP+ oxidoreductase | NADP + HMA <-> H+ + NADPH + 3-oxotetradecanoyl-acp | cytosol | 1.1.1.100 | PPDE01000008_1_96 | -
rxn05329_c0: (3R)-3-Hydroxybutanoyl-[acyl-carrier-protein] hydro-lyase | (R)-3-Hydroxybutanoyl-[acyl-carrier protein] -> H2O + But-2-enoyl-[acyl-carrier protein] | cytosol | 4.2.1.59 | - | -
rxn05322_c0: Butyryl-[acyl-carrier protein]:malonyl-CoA C-acyltransferase(decarboxylating, oxoacyl- and enoyl-reducing) | H+ + NADH + But-2-enoyl-[acyl-carrier protein] -> NAD + Butyryl-ACP | cytosol | 1.3.1.9 | PPDE01000008_1_87 or PPDE01000008_1_94 | -
rxn05346_c0: butyryl-[acyl-carrier protein]:malonyl-[acyl-carrier-protein] C-acyltransferase (decarboxylating) | H+ + Butyryl-ACP + Malonyl-acyl-carrierprotein- -> CO2 + 3-Oxohexanoyl-[acp] + ACP | cytosol | 2.3.1.179, 2.3.1.41 | PPDE01000008_1_93 or PPDE01000008_1_99 | -
rxn05337_c0: (3R)-3-Hydroxyhexanoyl-[acyl-carrier-protein]:NADP+ oxidoreductase | NADP + D-3-Hydroxyhexanoyl-[acp] <-> H+ + NADPH + 3-Oxohexanoyl-[acp] | cytosol | 1.1.1.100 | PPDE01000008_1_96 | -
rxn07981_c0: 3-hydroxyacyl-[acyl-carrier-protein] dehydratase (n-C4:0) | (R)-3-Hydroxyacyl-[acyl-carrier protein] <-> H2O + But-2-enoyl-[acyl-carrier protein] | cytosol | 4.2.1.59 | - | -
rxn05330_c0: (3R)-3-Hydroxybutanoyl-[acyl-carrier-protein] hydro-lyase | D-3-Hydroxyhexanoyl-[acp] <-> H2O + (2E)-Hexenoyl-[acp] | cytosol | 4.2.1.59 | - | -
rxn05326_c0: Hexanoyl-[acyl-carrier protein]:malonyl-CoA C-acyltransferase(decarboxylating, oxoacyl- and enoyl-reducing) | H+ + NADH + (2E)-Hexenoyl-[acp] -> NAD + Hexanoyl-ACP | cytosol | 1.3.1.9 | PPDE01000008_1_87 or PPDE01000008_1_94 | -
rxn05350_c0: hexanoyl-[acyl-carrier protein]:malonyl-[acyl-carrier-protein] C-acyltransferase (decarboxylating) | H+ + Hexanoyl-ACP + Malonyl-acyl-carrierprotein- -> CO2 + 3-oxooctanoyl-acp + ACP | cytosol | 2.3.1.179, 2.3.1.41 | PPDE01000008_1_93 or PPDE01000008_1_99 | -
rxn05341_c0: (3R)-3-Hydroxyoctanoyl-[acyl-carrier-protein]:NADP+ oxidoreductase | NADP + (R)-3-Hydroxyoctanoyl-[acyl-carrier protein] <-> H+ + NADPH + 3-oxooctanoyl-acp | cytosol | 1.1.1.100 | PPDE01000008_1_96 | -
rxn05332_c0: (3R)-3-Hydroxypalmitoyl-[acyl-carrier-protein] hydro-lyase | R-3-hydroxypalmitoyl-acyl-carrierprotein- <-> H2O + (2E)-Hexadecenoyl-[acp] | cytosol | 4.2.1.59 | - | -
rxn05328_c0: Hexadecanoyl-[acyl-carrier protein]:malonyl-CoA C-acyltransferase(decarboxylating, oxoacyl- and enoyl-reducing) | H+ + NADH + (2E)-Hexadecenoyl-[acp] -> NAD + hexadecanoyl-acp | cytosol | 1.3.1.9 | PPDE01000008_1_87 or PPDE01000008_1_94 | -
rxn08392_c0: trans hexadecenoyl-[acp] reductase | H+ + NADH + (2E)-Hexadecenoyl-[acp] -> NAD + Palmitoyl-ACP | cytosol | 1.3.1.9 | PPDE01000008_1_87 or PPDE01000008_1_94 | -
rxn08001_c0: 3-oxoacyl-[acyl-carrier-protein] synthase (n-C18:0) | H+ + Malonyl-acyl-carrierprotein- + Palmitoyl-ACP -> CO2 + ACP + 3-Oxooctadecanoyl-[acyl-carrier protein] | cytosol | 2.3.1.179, 2.3.1.41 | PPDE01000008_1_99 | -
rxn07992_c0: 3-oxoacyl-[acyl-carrier-protein] reductase (n-C18:0) | H+ + NADPH + 3-Oxooctadecanoyl-[acyl-carrier protein] <-> NADP + R-3-Hydroxyoctadecanoyl-acyl-carrierprotein- | cytosol | 1.1.1.100 | PPDE01000008_1_96 | -
rxn07979_c0: 3-hydroxyacyl-[acyl-carrier-protein] dehydratase (n-C18:0) | R-3-Hydroxyoctadecanoyl-acyl-carrierprotein- -> H2O + trans-octadec-2-enoyl-[acyl-carrier protein] | cytosol | 4.2.1.59 | - | -
rxn05334_c0: (3R)-3-Hydroxybutanoyl-[acyl-carrier-protein] hydro-lyase | (R)-3-Hydroxyoctanoyl-[acyl-carrier protein] -> H2O + (2E)-Octenoyl-[acp] | cytosol | 4.2.1.59 | - | -
rxn05325_c0: Octanoyl-[acyl-carrier protein]:malonyl-CoA C-acyltransferase(decarboxylating, oxoacyl- and enoyl-reducing) | H+ + NADH + (2E)-Octenoyl-[acp] -> NAD + Octanoyl-ACP | cytosol | 1.3.1.9 | PPDE01000008_1_87 or PPDE01000008_1_94 | -
rxn05343_c0: Octanoyl-[acyl-carrier protein]:malonyl-[acyl-carrier-protein] C-acyltransferase (decarboxylating) | H+ + Octanoyl-ACP + Malonyl-acyl-carrierprotein- -> CO2 + 3-oxodecanoyl-acp + ACP | cytosol | 2.3.1.179, 2.3.1.41 | PPDE01000008_1_93 or PPDE01000008_1_99 | -
rxn05338_c0: (3R)-3-Hydroxydecanoyl-[acyl-carrier-protein]:NADP+ oxidoreductase | H+ + NADPH + 3-oxodecanoyl-acp -> NADP + (R)-3-Hydroxydecanoyl-[acyl-carrier protein] | cytosol | 1.1.1.100 | PPDE01000008_1_96 | -
rxn05333_c0: (3R)-3-Hydroxybutanoyl-[acyl-carrier-protein] hydro-lyase | (R)-3-Hydroxydecanoyl-[acyl-carrier protein] <-> H2O + (2E)-Decenoyl-[acp] | cytosol | 4.2.1.59 | - | -
rxn05327_c0: Decanoyl-[acyl-carrier protein]:malonyl-CoA C-acyltransferase(decarboxylating, oxoacyl- and enoyl-reducing) | H+ + NADH + (2E)-Decenoyl-[acp] -> NAD + Decanoyl-ACP | cytosol | 1.3.1.9 | PPDE01000008_1_87 or PPDE01000008_1_94 | -
rxn05348_c0: Decanoyl-[acyl-carrier protein]:malonyl-[acyl-carrier-protein] C-acyltransferase (decarboxylating) | H+ + Decanoyl-ACP + Malonyl-acyl-carrierprotein- -> CO2 + 3-oxododecanoyl-acp + ACP | cytosol | 2.3.1.179, 2.3.1.41 | PPDE01000008_1_93 or PPDE01000008_1_99 | -
rxn05340_c0: (3R)-3-Hydroxydodecanoyl-[acyl-carrier-protein]:NADP+ oxidoreductase | NADP + D-3-Hydroxydodecanoyl-[acp] <-> H+ + NADPH + 3-oxododecanoyl-acp | cytosol | 1.1.1.100 | PPDE01000008_1_96 | -
rxn05335_c0: (3R)-3-Hydroxypalmitoyl-[acyl-carrier-protein] hydro-lyase | HMA <-> H2O + (2E)-Tetradecenoyl-[acp] | cytosol | 4.2.1.59 | - | -
rxn05323_c0: Tetradecanoyl-[acyl-carrier protein]:malonyl-CoA C-acyltransferase(decarboxylating, oxoacyl- and enoyl-reducing) | H+ + NADH + (2E)-Tetradecenoyl-[acp] -> NAD + Myristoyl-ACP | cytosol | 1.3.1.9 | PPDE01000008_1_87 or PPDE01000008_1_94 | -
rxn05344_c0: Tetradecanoyl-[acyl-carrier protein]:malonyl-[acyl-carrier-protein] C-acyltransferase (decarboxylating) | H+ + Myristoyl-ACP + Malonyl-acyl-carrierprotein- -> CO2 + 3-oxohexadecanoyl-acp + ACP | cytosol | 2.3.1.179, 2.3.1.41 | PPDE01000008_1_93 or PPDE01000008_1_99 | -
rxn05336_c0: (3R)-3-Hydroxypalmitoyl-[acyl-carrier-protein]:NADP+ oxidoreductase | NADP + R-3-hydroxypalmitoyl-acyl-carrierprotein- <-> H+ + NADPH + 3-oxohexadecanoyl-acp | cytosol | 1.1.1.100 | PPDE01000008_1_96 | -
rxn05339_c0: (3R)-3-Hydroxybutanoyl-[acyl-carrier protein]:NADP+ oxidoreductase | NADP + (R)-3-Hydroxybutanoyl-[acyl-carrier protein] <-> H+ + NADPH + Acetoacetyl-ACP | cytosol | 1.1.1.100 | PPDE01000008_1_96 | -
rxn05347_c0: Acyl-[acyl-carrier-protein]:malonyl-[acyl-carrier-protein] C-acyltransferase (decarboxylating) | H+ + Malonyl-acyl-carrierprotein- + Acetyl-ACP -> CO2 + Acetoacetyl-ACP + ACP | cytosol | 2.3.1.179, 2.3.1.41 | PPDE01000008_1_93 or PPDE01000008_1_99 | -
rxn05360_c0: 4-methyl-3-oxo-hexanoyl-ACP:NADP+ oxidoreductase | H+ + NADPH + 4-methyl-3-oxo-hexanoyl-ACP <-> NADP + 4-methyl-3-hydroxy-hexanoyl-ACP | cytosol | 1.1.1.100 | PPDE01000008_1_96 | -
rxn05364_c0: 6-methyl-3-oxo-octanoyl-ACP:NADP+ oxidoreductase | H+ + NADPH + 6-methyl-3-oxo-octanoyl-ACP <-> NADP + 6-methyl-3-hydroxy-octanoyl-ACP | cytosol | 1.1.1.100 | PPDE01000008_1_96 | -
rxn05368_c0: 8-methyl-3-oxo-decanoyl-ACP:NADP+ oxidoreductase | H+ + NADPH + 8-methyl-3-oxo-decanoyl-ACP <-> NADP + 8-methyl-3-hydroxy-decanoyl-ACP | cytosol | 1.1.1.100 | PPDE01000008_1_96 | -
rxn05372_c0: 10-methyl-3-oxo-dodecanoyl-ACP:NADP+ oxidoreductase | H+ + NADPH + 10-methyl-3-oxo-dodecanoyl-ACP <-> NADP + 10-methyl-3-hydroxy-dodecanoyl-ACP | cytosol | 1.1.1.100 | PPDE01000008_1_96 | -
rxn05376_c0: 12-methyl-3-oxo-tetra-decanoyl-ACP:NADP+ oxidoreductase | H+ + NADPH + 12-methyl-3-oxo-tetra-decanoyl-ACP <-> NADP + 12-methyl-3-hydroxy-tetra-decanoyl-ACP | cytosol | 1.1.1.100 | PPDE01000008_1_96 | -
rxn05380_c0: 14-methyl-3-oxo-hexa-decanoyl-ACP:NADP+ oxidoreductase | H+ + NADPH + 14-methyl-3-oxo-hexa-decanoyl-ACP <-> NADP + 14-methyl-3-hydroxy-hexa-decanoyl-ACP | cytosol | 1.1.1.100 | PPDE01000008_1_96 | -
rxn05385_c0: 5-methyl-3-oxo-hexanoyl-ACP:NADP+ oxidoreductase | H+ + NADPH + 5-methyl-3-oxo-hexanoyl-ACP <-> NADP + 5-methyl-3-hydroxy-hexanoyl-ACP | cytosol | 1.1.1.100 | PPDE01000008_1_96 | -
rxn05389_c0: 7-methyl-3-oxo-octanoyl-ACP:NADP+ oxidoreductase | H+ + NADPH + 7-methyl-3-oxo-octanoyl-ACP <-> NADP + 7-methyl-3-hydroxy-octanoyl-ACP | cytosol | 1.1.1.100 | PPDE01000008_1_96 | -
rxn05393_c0: 9-methyl-3-oxo-decanoyl-ACP:NADP+ oxidoreductase | H+ + NADPH + 9-methyl-3-oxo-decanoyl-ACP <-> NADP + 9-methyl-3-hydroxy-decanoyl-ACP | cytosol | 1.1.1.100 | PPDE01000008_1_96 | -
rxn05397_c0: 11-methyl-3-oxo-dodecanoyl-ACP:NADP+ oxidoreductase | H+ + NADPH + 11-methyl-3-oxo-dodecanoyl-ACP <-> NADP + 11-methyl-3-hydroxy-dodecanoyl-ACP | cytosol | 1.1.1.100 | PPDE01000008_1_96 | -
rxn05401_c0: 13-methyl-3-oxo-tetra-decanoyl-ACP:NADP+ oxidoreductase | H+ + NADPH + 13-methyl-3-oxo-tetra-decanoyl-ACP <-> NADP + 13-methyl-3-hydroxy-tetra-decanoyl-ACP | cytosol | 1.1.1.100 | PPDE01000008_1_96 | -
rxn05405_c0: 15-methyl-3-oxo-hexa-decanoyl-ACP:NADP+ oxidoreductase | H+ + NADPH + 15-methyl-3-oxo-hexa-decanoyl-ACP <-> NADP + 15-methyl-3-hydroxy-hexa-decanoyl-ACP | cytosol | 1.1.1.100 | PPDE01000008_1_96 | -
rxn05410_c0: 4-methyl-3-oxo-pentanoyl-ACP:NADP+ oxidoreductase | H+ + NADPH + 4-methyl-3-oxo-pentanoyl-ACP <-> NADP + 4-methyl-3-hydroxy-pentanoyl-ACP | cytosol | 1.1.1.100 | PPDE01000008_1_96 | -
rxn05414_c0: 6-methyl-3-oxo-heptanoyl-ACP:NADP+ oxidoreductase | H+ + NADPH + 6-methyl-3-oxo-heptanoyl-ACP <-> NADP + 6-methyl-3-hydroxy-heptanoyl-ACP | cytosol | 1.1.1.100 | PPDE01000008_1_96 | -
rxn05418_c0: 8-methyl-3-oxo-nonanoyl-ACP:NADP+ oxidoreductase | H+ + NADPH + 8-methyl-3-oxo-nonanoyl-ACP <-> NADP + 8-methyl-3-hydroxy-nonanoyl-ACP | cytosol | 1.1.1.100 | PPDE01000008_1_96 | -
rxn05422_c0: 10-methyl-3-oxo-undecanoyl-ACP:NADP+ oxidoreductase | H+ + NADPH + 10-methyl-3-oxo-undecanoyl-ACP <-> NADP + 10-methyl-3-hydroxy-undecanoyl-ACP | cytosol | 1.1.1.100 | PPDE01000008_1_96 | -
rxn05426_c0: 12-methyl-3-oxo-tridecanoyl-ACP:NADP+ oxidoreductase | H+ + NADPH + 12-methyl-3-oxo-tridecanoyl-ACP <-> NADP + 12-methyl-3-hydroxy-tridecanoyl-ACP | cytosol | 1.1.1.100 | PPDE01000008_1_96 | -
rxn05430_c0: 14-methyl-3-oxo-pentadecanoyl-ACP:NADP+ oxidoreductase | H+ + NADPH + 14-methyl-3-oxo-pentadecanoyl-ACP <-> NADP + 14-methyl-3-hydroxy-pentadecanoyl-ACP | cytosol | 1.1.1.100 | PPDE01000008_1_96 | -
rxn05461_c0: 3-Hydroxyoctodecanoyl-ACP:NADP+ oxidoreductase | H+ + NADPH + 3-Oxooctodecanoyl-ACP <-> NADP + 3-Hydroxyoctodecanoyl-ACP | cytosol | 1.1.1.100 | PPDE01000008_1_96 | -
rxn05994_c0: acyl-[acyl-carrier-protein]:NAD+ oxidoreductase | H+ + NADH + trans-2,3-Dehydroacyl-[acyl-carrier protein] -> NAD + Acyl-[acyl-carrier protein] | cytosol | 1.3.1.9 | PPDE01000008_1_87 or PPDE01000008_1_94 | -
rxn06698_c0: (3R)-3-Hydroxypalmitoyl-[acyl-carrier protein] hydro-lyase | R-3-hydroxypalmitoyl-acyl-carrierprotein- <-> H2O + 2-Hexadecenoyl-[acyl-carrier protein] | cytosol | 4.2.1.59 | - | -
rxn07579_c0: rxn07579 | H+ + NADH + (2E)-Octadecenoyl-[acp] -> NAD + Stearoyl-[acyl-carrier protein] | cytosol | 1.3.1.9 | PPDE01000008_1_87 or PPDE01000008_1_94 | -
rxn07997_c0: 3-oxoacyl-[acyl-carrier-protein] synthase (n-C12:1) | H+ + Malonyl-acyl-carrierprotein- + cis-dec-3-enoyl-[acyl-carrier protein] -> CO2 + ACP + 3-oxo-cis-dodec-5-enoyl-[acyl-carrier protein] | cytosol | 2.3.1.179, 2.3.1.41 | PPDE01000008_1_99 | -
rxn07987_c0: 3-oxoacyl-[acyl-carrier-protein] reductase (n-C12:1) | H+ + NADPH + 3-oxo-cis-dodec-5-enoyl-[acyl-carrier protein] <-> NADP + (R)-3-hydroxy-cis-dodec-5-enoyl-[acyl-carrier protein] | cytosol | 1.1.1.100 | PPDE01000008_1_96 | -
rxn07976_c0: 3-hydroxyacyl-[acyl-carrier-protein] dehydratase (n-C12:1) | (R)-3-hydroxy-cis-dodec-5-enoyl-[acyl-carrier protein] -> H2O + trans-3-cis-5-dodecenoyl-[acyl-carrier protein] | cytosol | 4.2.1.59 | - | -
rxn08386_c0: enoyl-[acyl-carrier-protein] reductase (NADH) (n-C12:1) | H+ + NADH + trans-3-cis-5-dodecenoyl-[acyl-carrier protein] <-> NAD + cis-dodec-5-enoyl-[acyl-carrier protein] | cytosol | 1.3.1.9 | PPDE01000008_1_87 or PPDE01000008_1_94 | -
rxn07998_c0: 3-oxoacyl-[acyl-carrier-protein] synthase (n-C14:1) | H+ + Malonyl-acyl-carrierprotein- + cis-dodec-5-enoyl-[acyl-carrier protein] -> CO2 + ACP + 3-oxo-cis-myristol-7-eoyl-[acyl-carrier protein] | cytosol | 2.3.1.179, 2.3.1.41 | PPDE01000008_1_99 | -
rxn07989_c0: 3-oxoacyl-[acyl-carrier-protein] reductase (n-C14:1) | H+ + NADPH + 3-oxo-cis-myristol-7-eoyl-[acyl-carrier protein] <-> NADP + (R)-3-hydroxy-cis-myristol-7-eoyl-[acyl-carrier protein] | cytosol | 1.1.1.100 | PPDE01000008_1_96 | -
rxn07977_c0: 3-hydroxyacyl-[acyl-carrier-protein] dehydratase (n-C14:1) | (R)-3-hydroxy-cis-myristol-7-eoyl-[acyl-carrier protein] -> H2O + trans-3-cis-7-myristoleoyl-[acyl-carrier protein] | cytosol | 4.2.1.59 | - | -
rxn08390_c0: enoyl-[acyl-carrier-protein] reductase (NADH) (n-C14:1) | H+ + NADH + trans-3-cis-7-myristoleoyl-[acyl-carrier protein] <-> NAD + Tetradecenoyl-ACP | cytosol | 1.3.1.9 | PPDE01000008_1_87 or PPDE01000008_1_94 | -
rxn08000_c0: 3-oxoacyl-[acyl-carrier-protein] synthase (n-C16:1) | H+ + Malonyl-acyl-carrierprotein- + Tetradecenoyl-ACP -> CO2 + ACP + 3-oxo-cis-palm-9-eoyl-[acyl-carrier protein] | cytosol | 2.3.1.179, 2.3.1.41 | PPDE01000008_1_99 | -
rxn07991_c0: 3-oxoacyl-[acyl-carrier-protein] reductase (n-C16:1) | H+ + NADPH + 3-oxo-cis-palm-9-eoyl-[acyl-carrier protein] <-> NADP + (R)-3-hydroxy-cis-palm-9-eoyl-[acyl-carrier protein] | cytosol | 1.1.1.100 | PPDE01000008_1_96 | -
rxn07978_c0: 3-hydroxyacyl-[acyl-carrier-protein] dehydratase (n-C16:1) | (R)-3-hydroxy-cis-palm-9-eoyl-[acyl-carrier protein] -> H2O + trans-3-cis-9-palmitoleoyl-[acyl-carrier protein] | cytosol | 4.2.1.59 | - | -
rxn08394_c0: enoyl-[acyl-carrier-protein] reductase (NADH) (n-C16:1) | H+ + NADH + trans-3-cis-9-palmitoleoyl-[acyl-carrier protein] <-> NAD + Hexadecenoyl-ACP | cytosol | 1.3.1.9 | PPDE01000008_1_87 or PPDE01000008_1_94 | -
rxn08002_c0: 3-oxoacyl-[acyl-carrier-protein] synthase (n-C18:1) | H+ + Malonyl-acyl-carrierprotein- + Hexadecenoyl-ACP -> CO2 + ACP + 3-oxo-cis-vacc-11-enoyl-[acyl-carrier protein] | cytosol | 2.3.1.179, 2.3.1.41 | PPDE01000008_1_99 | -
rxn07993_c0: 3-oxoacyl-[acyl-carrier-protein] reductase (n-C18:1) | H+ + NADPH + 3-oxo-cis-vacc-11-enoyl-[acyl-carrier protein] <-> NADP + (R)-3-hydroxy-cis-vacc-11-enoyl-[acyl-carrier protein] | cytosol | 1.1.1.100 | PPDE01000008_1_96 | -
rxn07980_c0: 3-hydroxyacyl-[acyl-carrier-protein] dehydratase (n-C18:1) | (R)-3-hydroxy-cis-vacc-11-enoyl-[acyl-carrier protein] -> H2O + trans-3-cis-11-vacceoyl-[acyl-carrier protein] | cytosol | 4.2.1.59 | - | -
rxn08398_c0: enoyl-[acyl-carrier-protein] reductase (NADH) (n-C18:1) | H+ + NADH + trans-3-cis-11-vacceoyl-[acyl-carrier protein] <-> NAD + Octadecenoyl-ACP | cytosol | 1.3.1.9 | PPDE01000008_1_87 or PPDE01000008_1_94 | -
rxn13667_c0: b-ketoacyl synthetase (Iso-C14:0) | 12 H+ + 8 NADPH + 4 Malonyl-acyl-carrierprotein- + Iso-C6:0 ACP -> 4 H2O + 4 CO2 + 8 NADP + 4 ACP + Iso-C14:0 ACP | cytosol | 2.3.1.179, 2.3.1.41 | PPDE01000008_1_99 | -
rxn13668_c0: b-ketoacyl synthetase (Iso-C15:0) | 12 H+ + 8 NADPH + 4 Malonyl-acyl-carrierprotein- + Iso-C7:0 ACP -> 4 H2O + 4 CO2 + 8 NADP + 4 ACP + iso-C15:0 ACP | cytosol | 2.3.1.179, 2.3.1.41 | PPDE01000008_1_99 | -
rxn13669_c0: b-ketoacyl synthetase (C15:0) | 15 H+ + 10 NADPH + 5 Malonyl-acyl-carrierprotein- + Fatty Acid (n-C5:0 ACP) -> 5 H2O + 5 CO2 + 10 NADP + 5 ACP + pentadecanoyl-ACP (n-C15:0ACP) | cytosol | 2.3.1.179, 2.3.1.41 | PPDE01000008_1_99 | -
rxn13671_c0: b-ketoacyl synthetase (Iso-C16:0) | 15 H+ + 10 NADPH + 5 Malonyl-acyl-carrierprotein- + Iso-C6:0 ACP -> 5 H2O + 5 CO2 + 10 NADP + 5 ACP + Iso-C16:0 ACP | cytosol | 2.3.1.179, 2.3.1.41 | PPDE01000008_1_99 | -
rxn13673_c0: b-ketoacyl synthetase (C17:0) | 18 H+ + 12 NADPH + 6 Malonyl-acyl-carrierprotein- + Fatty Acid (n-C5:0 ACP) -> 6 H2O + 6 CO2 + 12 NADP + 6 ACP + heptadecanoyl-ACP (n-C17:0ACP) | cytosol | 2.3.1.179, 2.3.1.41 | PPDE01000008_1_99 | -